PHAs Metabolism in an organism or community that the file does not name
Subsystem of SRR9220488.asm1 (Gibbons-Lab/2021_microbiome_course_data), a genome-scale metabolic model of an organism or community that the file does not name. It holds 96 reactions and 4 genes.
The model file names no subsystems; reactions are grouped by the subsystem or pathway that their identifiers have in BiGG, VMH, KEGG or MetaCyc, so a group may be only a fragment of its pathway.

- (R)-3-Hydroxyoctanoyl-[acyl-carrier protein] + CoA ⇌ Acyl carrier protein + (R)-Hydroxyoctanoyl-CoA in the cytosol. 3 Hydroxyacyl ACPCoA Transacylase, no gene assigned.
- (R)-Hydroxyoctanoyl-CoA ⇌ H2O + Trans-Oct-2-enoyl-CoA in the cytosol. 3 hydroxyacyl Coa dehydratase   3R  3 hydroxyoctanoyl CoA, encoded by k141_418_9.
- (R)-Hydroxyoctanoyl-CoA + H2O → 3 hydroxyoctanoic acid + CoA + H+ in the cytosol. R hydroxy acyl CoA thioesterase  C80, encoded by k141_573_65.
- 3 hydroxyoctanoic acid + ATP + CoA → (R)-Hydroxyoctanoyl-CoA + AMP + Diphosphate in the cytosol. R 3 Hydroxyacid Acyl CoA Synthetase  C80, encoded by k141_554_95.
- 3-Oxooctanoyl-CoA + H+ + NADPH ⇌ (R)-Hydroxyoctanoyl-CoA + NADP+ in the cytosol. 3R  3 Hydroxyacyl CoANADP oxidoreductase (EC 1.1.1.36), encoded by k141_654_63.
- ATP + (R)-3-Hydroxybutanoate + CoA → (R)-3-Hydroxybutyryl-CoA + AMP + Diphosphate in the cytosol. R 3 Hydroxyacid Acyl CoA Synthetase  C40, encoded by k141_554_95.
- 3 Hydroxy 4 acetylthiobutanyl CoA + H2O → 3 Hydroxy 4 acetylthiobutanoic acid + CoA + H+ in the cytosol. 3 Hydroxy 4 Acetylthiobutanoyl CoA Hydrolase, encoded by k141_573_65.
- 3-Oxodecanoyl-CoA + H+ + NADPH ⇌ (R)-Hydroxydecanoyl-CoA + NADP+ in the cytosol. 3R  3 Hydroxyacyl CoANADP oxidoreductase (EC 1.1.1.36), encoded by k141_654_63.
- (R)-Hydroxydecanoyl-CoA ⇌ Trans-Dec-2-enoyl-CoA + H2O in the cytosol. 3 hydroxyacyl Coa dehydratase   3R  3 hydroxydecanoyl CoA, encoded by k141_418_9.
- (R)-Hydroxydecanoyl-CoA + H2O → 3 hydroxydecanoic acid + CoA + H+ in the cytosol. R hydroxy acyl CoA thioesterase  C100, encoded by k141_573_65.
- 3 hydroxydecanoic acid + ATP + CoA → (R)-Hydroxydecanoyl-CoA + AMP + Diphosphate in the cytosol. R 3 Hydroxyacid Acyl CoA Synthetase  C100, encoded by k141_554_95.
- 3 oxo 4Z decenoyl CoA + H+ + NADPH ⇌ 3 Hydroxy 4Z decenoyl CoA + NADP+ in the cytosol. 3R  3 Hydroxyacyl CoANADP oxidoreductase, encoded by k141_654_63.
- 3 Hydroxy 4Z decenoyl CoA ⇌ 2 trans 4 cis decadienoyl CoA + H2O in the cytosol. 3 hydroxyacyl Coa dehydratase   R  3 hydroxy  4Z  decenyl CoA, encoded by k141_418_9.
- 3 Hydroxy 4Z decenoyl CoA + H2O → 3 Hydroxy 4Z decenic acid + CoA + H+ in the cytosol. R hydroxy phenyl acyl CoA thioesterase  C101, encoded by k141_573_65.
- 3 Hydroxy 4Z decenic acid + ATP + CoA → 3 Hydroxy 4Z decenoyl CoA + AMP + Diphosphate in the cytosol. R 3 Hydroxyacid Acyl CoA Synthetase  C101, encoded by k141_554_95.
- 3-Oxododecanoyl-CoA + H+ + NADPH ⇌ (R)-3-Hydroxydodecanoyl-CoA + NADP+ in the cytosol. R  Hydroxyacyl CoANADP oxidoreductase, encoded by k141_654_63.
- (R)-3-Hydroxydodecanoyl-CoA ⇌ Trans-Dodec-2-enoyl-CoA + H2O in the cytosol. 3 hydroxyacyl Coa dehydratase   3R  3 hydroxydodecanoyl CoA, encoded by k141_418_9.
- (R)-3-Hydroxydodecanoyl-CoA + H2O → 3 Hydroxydodecanoic acid + CoA + H+ in the cytosol. R hydroxy acyl CoA thioesterase  C120, encoded by k141_573_65.
- 3 Hydroxydodecanoic acid + ATP + CoA → (R)-3-Hydroxydodecanoyl-CoA + AMP + Diphosphate in the cytosol. R 3 Hydroxyacid Acyl CoA Synthetase  C120, encoded by k141_554_95.
- 3 oxo 5Z dodedecenyl CoA + H+ + NADPH ⇌ (R)-Hydroxydodecanoyl-5-en-CoA + NADP+ in the cytosol. R  Hydroxyacyl CoANADP oxidoreductase, encoded by k141_654_63.
- (R)-Hydroxydodecanoyl-5-en-CoA ⇌ Trans cis dodedeca 2 5 dienoyl CoA + H2O in the cytosol. 3 hydroxyacyl Coa dehydratase   3R  3 hydroxy  5Z  dodedecenyl CoA, encoded by k141_418_9.
- (R)-Hydroxydodecanoyl-5-en-CoA + H2O → 3 Hydroxydodecanoic 5 en acid + CoA + H+ in the cytosol. R hydroxy acyl CoA thioesterase  C121, encoded by k141_573_65.
- 3 Hydroxydodecanoic 5 en acid + ATP + CoA → (R)-Hydroxydodecanoyl-5-en-CoA + AMP + Diphosphate in the cytosol. R 3 Hydroxyacid Acyl CoA Synthetase  C121, encoded by k141_554_95.
- 3 oxo 6Z dodedecenyl CoA + H+ + NADPH ⇌ 3 hydroxy 6Z dodedecenyl CoA + NADP+ in the cytosol. R  Hydroxyacyl CoANADP oxidoreductase, encoded by k141_654_63.
- 3 hydroxy 6Z dodedecenyl CoA ⇌ Trans cis dodedec 2 6 dienoyl CoA + H2O in the cytosol. 3 hydroxyacyl Coa dehydratase   R  3 hydroxy  6Z  dodedecenyl CoA, encoded by k141_418_9.
- 3 hydroxy 6Z dodedecenyl CoA + H2O → 3 Hydroxydodecanoic 6 en acid + CoA + H+ in the cytosol. R hydroxy acyl CoA thioesterase  C121d6, encoded by k141_573_65.
- 3 Hydroxydodecanoic 6 en acid + ATP + CoA → 3 hydroxy 6Z dodedecenyl CoA + AMP + Diphosphate in the cytosol. R 3 Hydroxyacid Acyl CoA Synthetase  C121d6, encoded by k141_554_95.
- 3-Oxotetradecanoyl-CoA + H+ + NADPH ⇌ (R)-3-hydroxytetradecanoyl-coa + NADP+ in the cytosol. 3R  3 Hydroxyacyl CoANADP oxidoreductase (EC 1.1.1.36), encoded by k141_654_63.
- (R)-3-hydroxytetradecanoyl-coa ⇌ H2O + Trans-Tetradec-2-enoyl-CoA in the cytosol. 3 hydroxyacyl Coa dehydratase   3R  3 hydroxytetradecanoyl CoA, encoded by k141_418_9.
- (R)-3-hydroxytetradecanoyl-coa + H2O → 3 Hydroxytetradecanoic acid + CoA + H+ in the cytosol. R hydroxy acyl CoA thioesterase  C140, encoded by k141_573_65.
- 3 Hydroxytetradecanoic acid + ATP + CoA → (R)-3-hydroxytetradecanoyl-coa + AMP + Diphosphate in the cytosol. R 3 Hydroxyacid Acyl CoA Synthetase  C140, encoded by k141_554_95.
- 3 oxo 5Z tetradecenyl CoA + H+ + NADPH ⇌ 3 hydroxy 5Z tetradecenyl CoA + NADP+ in the cytosol. R  Hydroxyacyl CoANADP oxidoreductase, encoded by k141_654_63.
- 3 hydroxy 5Z tetradecenyl CoA ⇌ H2O + Trans cis tetradeca 2 5 dienoyl CoA in the cytosol. 3 hydroxyacyl Coa dehydratase   3R  3 hydroxy  5Z  tetradecenyl CoA, encoded by k141_418_9.
- 3 hydroxy 5Z tetradecenyl CoA + H2O → 3 hydroxy 5Z tetradecenic acid + CoA + H+ in the cytosol. R hydroxy acyl CoA thioesterase  C141, encoded by k141_573_65.
- 3 hydroxy 5Z tetradecenic acid + ATP + CoA → 3 hydroxy 5Z tetradecenyl CoA + AMP + Diphosphate in the cytosol. R 3 Hydroxyacid Acyl CoA Synthetase  C141, encoded by k141_554_95.
- 3 oxo 7Z tetradecenyl CoA + H+ + NADPH ⇌ (R)-3-hydroxy-cis-myristol-7-eoyl-CoA + NADP+ in the cytosol. R  Hydroxyacyl CoANADP oxidoreductase, encoded by k141_654_63.
- (R)-3-hydroxy-cis-myristol-7-eoyl-CoA ⇌ H2O + Trans cis tetradeca 2 7 dienoyl CoA in the cytosol. 3 hydroxyacyl Coa dehydratase   3R  3 hydroxy  7Z  tetradecenyl CoA, encoded by k141_418_9.
- (R)-3-hydroxy-cis-myristol-7-eoyl-CoA + H2O → 3 hydroxy cis myristol 7 en + CoA + H+ in the cytosol. R hydroxy acyl CoA thioesterase  C141, encoded by k141_573_65.
- 3 hydroxy cis myristol 7 en + ATP + CoA → (R)-3-hydroxy-cis-myristol-7-eoyl-CoA + AMP + Diphosphate in the cytosol. R 3 Hydroxyacid Acyl CoA Synthetase  C141, encoded by k141_554_95.
- 3 oxo 5Z 8Z tetradec dienyl CoA + H+ + NADPH ⇌ 3 hydroxy 5Z 8Z tetradecedienyl CoA + NADP+ in the cytosol. R  Hydroxyacyl CoANADP oxidoreductase, encoded by k141_654_63.
- 3 hydroxy 5Z 8Z tetradecedienyl CoA ⇌ H2O + Trans cis cis tetradec 2 5 8 trienoyl CoA in the cytosol. 3 hydroxyacyl Coa dehydratase   3R  3 hydroxy 5Z 8Z  tetradecedienyl CoA, encoded by k141_418_9.
- 3 hydroxy 5Z 8Z tetradecedienyl CoA + H2O → 3 hydroxy 5Z 8Z tetradecedienic acid + CoA + H+ in the cytosol. R hydroxy acyl CoA thioesterase  C142, encoded by k141_573_65.
- 3 hydroxy 5Z 8Z tetradecedienic acid + ATP + CoA → 3 hydroxy 5Z 8Z tetradecedienyl CoA + AMP + Diphosphate in the cytosol. R 3 Hydroxyacid Acyl CoA Synthetase  C142, encoded by k141_554_95.
- 3-Oxohexanoyl-CoA + H+ + NADPH ⇌ (R)-Hydroxyhexanoyl-CoA + NADP+ in the cytosol. 3R  3 Hydroxyacyl CoANADP oxidoreductase (EC 1.1.1.36), encoded by k141_654_63.
- (R)-Hydroxyhexanoyl-CoA ⇌ H2O + Trans-Hex-2-enoyl-CoA in the cytosol. 3 hydroxyacyl Coa dehydratase   3R  3 hydroxyhexanoyl CoA, encoded by k141_418_9.
- (R)-Hydroxyhexanoyl-CoA + H2O → 3 hydroxyhexanoic acid + CoA + H+ in the cytosol. R hydroxy acyl CoA thioesterase  C60, encoded by k141_573_65.
- 3 hydroxyhexanoic acid + ATP + CoA → (R)-Hydroxyhexanoyl-CoA + AMP + Diphosphate in the cytosol. R 3 Hydroxyacid Acyl CoA Synthetase  C60, encoded by k141_554_95.
- 3 oxoheptanoyl CoA + H+ + NADPH ⇌ 3 Hydroxyheptanoyl CoA + NADP+ in the cytosol. 3R  3 Hydroxyacyl CoANADP oxidoreductase, encoded by k141_654_63.
- 3 Hydroxyheptanoyl CoA ⇌ H2O + Hep 2 enoyl CoA in the cytosol. 3 hydroxyacyl Coa dehydratase   3R  3 hydroxyheptanoyl CoA, encoded by k141_418_9.
- 3 Hydroxyheptanoyl CoA + H2O → 3 hydroxyheptanoic acid + CoA + H+ in the cytosol. R hydroxy acyl CoA thioesterase  C70, encoded by k141_573_65.
- 3 hydroxyheptanoic acid + ATP + CoA → 3 Hydroxyheptanoyl CoA + AMP + Diphosphate in the cytosol. R 3 Hydroxyacid Acyl CoA Synthetase  C70, encoded by k141_554_95.
- 3 Oxononanoyl CoA + H+ + NADPH ⇌ 3 Hydroxynonanoyl CoA + NADP+ in the cytosol. 3R  3 Hydroxyacyl CoANADP oxidoreductase, encoded by k141_654_63.
- 3 Hydroxynonanoyl CoA ⇌ H2O + Nona 2 enoyl CoA in the cytosol. 3 hydroxyacyl Coa dehydratase   3R  3 hydroxynonanoyl CoA, encoded by k141_418_9.
- 3 Hydroxynonanoyl CoA + H2O → 3 hydroxynonanoic acid + CoA + H+ in the cytosol. R hydroxy acyl CoA thioesterase  C90, encoded by k141_573_65.
- 3 hydroxynonanoic acid + ATP + CoA → 3 Hydroxynonanoyl CoA + AMP + Diphosphate in the cytosol. R 3 Hydroxyacid Acyl CoA Synthetase  C90, encoded by k141_554_95.
- 3 Oxophenyldecanoyl CoA + H+ + NADPH ⇌ 3 Hydroxyphenyldecanoyl CoA + NADP+ in the cytosol. R  Hydroxyacyl CoANADP oxidoreductase, encoded by k141_654_63.
- 3 Hydroxyphenyldecanoyl CoA ⇌ H2O + Phenyl deca 2 enoyl CoA in the cytosol. 3 hydroxyacyl Coa dehydratase   3R  3 hydroxyphenyldecanoyl CoA, encoded by k141_418_9.
- 3 Hydroxyphenyldecanoyl CoA + H2O → 3 Hydroxy 10 phenyldecanoic acid + CoA + H+ in the cytosol. R hydroxy phenyl acyl CoA thioesterase  Phenyl C100, encoded by k141_573_65.
- 3 Hydroxy 10 phenyldecanoic acid + ATP + CoA → 3 Hydroxyphenyldecanoyl CoA + AMP + Diphosphate in the cytosol. R 3 Hydroxyacid Acyl CoA Synthetase  Phenyl C100, encoded by k141_554_95.
- 3 Oxophenylbutanoyl CoA + H+ + NADPH ⇌ 3 Hydroxyphenylbutanoyl CoA + NADP+ in the cytosol. R  Hydroxyacyl CoANADP oxidoreductase, encoded by k141_654_63.
- 3 Hydroxyphenylbutanoyl CoA ⇌ H2O + 4 Phenyl but 2 enoyl CoA in the cytosol. 3 hydroxyacyl Coa dehydratase   3R  3 hydroxyphenylbutanoyl CoA, encoded by k141_418_9.
- 3 Hydroxyphenylbutanoyl CoA + H2O → 3 Hydroxyphenylbutanoic acid + CoA + H+ in the cytosol. R hydroxy phenyl acyl CoA thioesterase  Phenyl C40, encoded by k141_573_65.
- 3 Hydroxyphenylbutanoic acid + ATP + CoA → 3 Hydroxyphenylbutanoyl CoA + AMP + Diphosphate in the cytosol. R 3 Hydroxyacid Acyl CoA Synthetase  Phenyl C40, encoded by k141_554_95.
- 3 Oxophenylpentanoyl CoA + H+ + NADPH ⇌ 3 Hydroxyphenylpentanoyl CoA + NADP+ in the cytosol. R  Hydroxyacyl CoANADP oxidoreductase, encoded by k141_654_63.
- 3 Hydroxyphenylpentanoyl CoA ⇌ H2O + Phenyl pent 2 enoyl CoA in the cytosol. 3 hydroxyacyl Coa dehydratase   3R  3 hydroxyphenylpentanoyl CoA, encoded by k141_418_9.
- 3 Hydroxyphenylpentanoyl CoA + H2O → 3 Hydroxy 5 phenylpentanoic acic + CoA + H+ in the cytosol. R hydroxy phenyl acyl CoA thioesterase  Phenyl C50, encoded by k141_573_65.
- 3 Hydroxy 5 phenylpentanoic acic + ATP + CoA → 3 Hydroxyphenylpentanoyl CoA + AMP + Diphosphate in the cytosol. R 3 Hydroxyacid Acyl CoA Synthetase  Phenyl C50, encoded by k141_554_95.
- 3 Oxophenylhexanoyl CoA + H+ + NADPH ⇌ 3 Hydroxyphenylhexanoyl CoA + NADP+ in the cytosol. R  Hydroxyacyl CoANADP oxidoreductase, encoded by k141_654_63.
- 3 Hydroxyphenylhexanoyl CoA ⇌ H2O + Phenyl hexa 2 enoyl CoA in the cytosol. 3 hydroxyacyl Coa dehydratase   3R  3 hydroxyphenylhexanoyl CoA, encoded by k141_418_9.
- 3 Hydroxyphenylhexanoyl CoA + H2O → 3 Hydroxy 6 phenylhexanoic acid + CoA + H+ in the cytosol. R hydroxy phenyl acyl CoA thioesterase  Phenyl C60, encoded by k141_573_65.
- 3 Hydroxy 6 phenylhexanoic acid + ATP + CoA → 3 Hydroxyphenylhexanoyl CoA + AMP + Diphosphate in the cytosol. R 3 Hydroxyacid Acyl CoA Synthetase  Phenyl C60, encoded by k141_554_95.
- 3 Oxophenylheptanoyl CoA + H+ + NADPH ⇌ 3 Hydroxyphenylheptanoyl CoA + NADP+ in the cytosol. R  Hydroxyacyl CoANADP oxidoreductase, encoded by k141_654_63.
- 3 Hydroxyphenylheptanoyl CoA ⇌ H2O + Phenyl hepta 2 enoyl CoA in the cytosol. 3 hydroxyacyl Coa dehydratase   3R  3 hydroxyphenylheptanoyl CoA, encoded by k141_418_9.
- 3 Hydroxyphenylheptanoyl CoA + H2O → 3 Hydroxy 7 phenylheptanoic acid + CoA + H+ in the cytosol. R hydroxy phenyl acyl CoA thioesterase  Phenyl C70, encoded by k141_573_65.
- 3 Hydroxy 7 phenylheptanoic acid + ATP + CoA → 3 Hydroxyphenylheptanoyl CoA + AMP + Diphosphate in the cytosol. R 3 Hydroxyacid Acyl CoA Synthetase  Phenyl C70, encoded by k141_554_95.
- 3 Oxophenyloctanoyl CoA + H+ + NADPH ⇌ 3 Hydroxyphenyloctanoyl CoA + NADP+ in the cytosol. R  Hydroxyacyl CoANADP oxidoreductase, encoded by k141_654_63.
- 3 Hydroxyphenyloctanoyl CoA ⇌ H2O + Phenyl octa 2 enoyl CoA in the cytosol. 3 hydroxyacyl Coa dehydratase   3R  3 hydroxyphenyloctanoyl CoA, encoded by k141_418_9.
- 3 Hydroxyphenyloctanoyl CoA + H2O → 3 Hydroxy 8 phenyloctanoic acid + CoA + H+ in the cytosol. R hydroxy phenyl acyl CoA thioesterase  Phenyl C80, encoded by k141_573_65.
- 3 Hydroxy 8 phenyloctanoic acid + ATP + CoA → 3 Hydroxyphenyloctanoyl CoA + AMP + Diphosphate in the cytosol. R 3 Hydroxyacid Acyl CoA Synthetase  Phenyl C80, encoded by k141_554_95.
- 3 Oxophenylnonanoyl CoA + H+ + NADPH ⇌ 3 Hydroxyphenylnonanoyl CoA + NADP+ in the cytosol. R  Hydroxyacyl CoANADP oxidoreductase, encoded by k141_654_63.
- 3 Hydroxyphenylnonanoyl CoA ⇌ H2O + Phenyl nona 2 enoyl CoA in the cytosol. 3 hydroxyacyl Coa dehydratase   3R  3 hydroxyphenylnonanoyl CoA, encoded by k141_418_9.
- 3 Hydroxyphenylnonanoyl CoA + H2O → 3 Hydroxy 9 phenylnonanoic acid + CoA + H+ in the cytosol. R hydroxy phenyl acyl CoA thioesterase  Phenyl C90, encoded by k141_573_65.
- 3 Hydroxy 9 phenylnonanoic acid + ATP + CoA → 3 Hydroxyphenylnonanoyl CoA + AMP + Diphosphate in the cytosol. R 3 Hydroxyacid Acyl CoA Synthetase  Phenyl C90, encoded by k141_554_95.
- 3 Oxo 6 acetylthiohexanoyl CoA + H+ + NADPH ⇌ 3 Hydroxy 6 acetylthiohexanoyl CoA + NADP+ in the cytosol. R  Hydroxyacyl CoANADP oxidoreductase, encoded by k141_654_63.
- 3 Hydroxy 6 acetylthiohexanoyl CoA ⇌ 6 acetylthiohex 2 enoyl CoA + H2O in the cytosol. 3 hydroxyacyl Coa dehydratase   3R  3 hydroxy 6 acetylthiohexanoyl CoA, encoded by k141_418_9.
- 3 Hydroxy 6 acetylthiohexanoyl CoA + H2O → 3 Hydroxy 6acetylthiohexanoic acid + CoA + H+ in the cytosol. R hydroxy acetylthio acyl CoA thioesterase  Acetylthio C60, encoded by k141_573_65.
- 3 Hydroxy 6acetylthiohexanoic acid + ATP + CoA → 3 Hydroxy 6 acetylthiohexanoyl CoA + AMP + Diphosphate in the cytosol. R 3 Hydroxyacid Acyl CoA Synthetase  Acetylthio C60, encoded by k141_554_95.
- 3 Hydroxyhexadecanoic acid + ATP + CoA → 3 Hydroxyhexadecanoyl CoA + AMP + Diphosphate in the cytosol. R 3 Hydroxyacid Acyl CoA Synthetase  C160, encoded by k141_554_95.
- 3 Hydroxyhexadecanoyl CoA ⇌ H2O + Trans-Hexadec-2-enoyl-CoA in the cytosol. 3 hydroxyacyl Coa dehydratase   3R  3 hydroxyhexadecanoyl CoA, encoded by k141_418_9.
- 3 Hydroxyhexadecanoyl CoA + H2O → 3 Hydroxyhexadecanoic acid + CoA + H+ in the cytosol. R hydroxy acyl CoA thioesterase  C160, encoded by k141_573_65.
- 3 Hydroxypentanoic acid + ATP + CoA → 3 Hydroxpypentoyl CoA + AMP + Diphosphate in the cytosol. R 3 Hydroxyacid Acyl CoA Synthetase  C50, encoded by k141_554_95.
- 3 Hydroxpypentoyl CoA ⇌ H2O + Pent-2-enoyl-CoA in the cytosol. 3 hydroxyacyl Coa dehydratase   3R  3 hydroxypentanoyl CoA, encoded by k141_418_9.
- 3 Hydroxpypentoyl CoA + H2O → 3 Hydroxypentanoic acid + CoA + H+ in the cytosol. R hydroxy acyl CoA thioesterase  C50, encoded by k141_573_65.
- 3 Hydroxy 4 acetylthiobutanoic acid + ATP + CoA → 3 Hydroxy 4 acetylthiobutanyl CoA + AMP + Diphosphate in the cytosol. R 3 Hydroxyacid Acyl CoA Synthetase  Acetylthio C40, encoded by k141_554_95.
- 3 Hydroxy 4 acetylthiobutanyl CoA ⇌ 4 acetylthiobut 2 enoyl CoA + H2O in the cytosol. 3 hydroxyacyl Coa dehydratase   3R  3 hydroxy 4 acetylthiobutanoyl CoA, encoded by k141_418_9.
- 3 Hydroxy 4 acetylthiobutanyl CoA + H2O → 3 Hydroxy 4 acetylthiobutanoic acid + CoA + H+ in the cytosol. R hydroxy acetylthio acyl CoA thioesterase  Acetylthio C40, encoded by k141_573_65.